One subsystem of Path2Models BMID000000140920, a genome-scale metabolic model of Rahnella aquatilis (strain ATCC 33071 / DSM 4594 / JCM 1683 / NBRC 105701 / NCIMB 13365 / CIP 78.65): 1 reaction and 1 gene.
The model assigns no subsystems; reactions are grouped by the KEGG pathway of their KEGG reaction, so a group may be only a fragment of its pathway. Arrows are two-way because the pipeline did not curate directions.

1. dTDPglucose 4,6-hydro-lyase, EC 4.2.1.46
   H2O + dTDP-4-dehydro-6-deoxy-alpha-D-glucose <-> dTDP-alpha-D-glucose  (intracellular)
   Genes: Rahaq2_1831

Subsystem: Biosynthesis of vancomycin group antibiotics